B_bin.31 (SizheQiu/OralMicroIX): genome-scale metabolic model of an organism or community that the file does not name
File B_bin.31.xml in the GitHub repository SizheQiu/OralMicroIX.
Description: This model was built with CarveMe version 1.5.1

The model has 981 reactions, 729 metabolites and 409 genes. Metabolites by compartment: cytosol 539, extracellular space 121, periplasm 69.
The model file names no subsystems; reactions are grouped by the subsystem or pathway that their identifiers have in BiGG, VMH, KEGG or MetaCyc, so a group may be only a fragment of its pathway.

Subsystems (reactions, genes):
- Exchange and demand reactions: 122, 0
- Transport: 83, 68
- Cofactor and Prosthetic Group Biosynthesis: 79, 54
- Nucleotide Salvage Pathway: 59, 39
- Transport, Inner Membrane: 40, 18
- Alternate Carbon Metabolism: 37, 18
- Cell Envelope Biosynthesis: 32, 18
- Transport, extracellular: 25, 19
- Glycolysis / Gluconeogenesis: 23, 23
- Glycerophospholipid metabolism: 22, 2
- Transport, Outer Membrane Porin: 22, 1
- Purine and Pyrimidine Biosynthesis: 21, 19
- Pyrimidine metabolism: 18, 4
- Pentose phosphate pathway: 13, 14
- Methionine Metabolism: 12, 7
- Amino Acid Metabolism: 11, 5
- Murein Recycling: 11, 5
- Valine, leucine, and isoleucine metabolism: 11, 5
- Lipids: 11, 4
- ATP-driven transport: 11, 9
- Inorganic Ion Transport and Metabolism: 11, 5
- Reactions with no subsystem: 10, 4
- Tyrosine, Tryptophan, and Phenylalanine Metabolism: 10, 10
- Cofactor and Prosthetic Group Metabolism: 9, 6
- Glycine and Serine Metabolism: 9, 9
- Threonine and Lysine Metabolism: 9, 12
- PHAs Metabolism: 8, 0
- Arginine and proline metabolism: 8, 6
- Starch and sucrose metabolism: 8, 6
- Fatty acid synthesis: 8, 4
- Cell wall: 8, 4
- Murein Biosynthesis: 8, 5
- Fructose and mannose metabolism: 7, 4
- Butanoate metabolism: 7, 6
- Citric Acid Cycle: 7, 4
- Purine metabolism: 7, 4
- Folate Metabolism: 7, 5
- Membrane Lipid Metabolism: 6, 7
- Transport of unknown mechanism: 6, 0
- Oxidative Phosphorylation: 6, 5
- Lipid Metabolism: 6, 3
- Metabolite Repair: 6, 1
- Pyruvate metabolism: 5, 5
- Alanine and Aspartate Metabolism: 5, 8
- Terpenoid backbone biosynthesis: 5, 3
- Valine, leucine and isoleucine degradation: 5, 1
- Glutamate metabolism: 5, 7
- Leucine Fermentation: 5, 6
- Fatty Acid Metabolism: 4, 0
- Methylglyoxal Metabolism: 4, 3
- Cysteine Metabolism: 4, 6
- Nucleotide Metabolism: 4, 1
- Galactose metabolism: 4, 3
- Iron uptake and metabolism: 4, 1
- Secondary transporters: 4, 4
- Riboflavin metabolism: 3, 4
- Lysine biosynthesis: 3, 2
- Nitrogen metabolism: 3, 0
- Glycine, serine and threonine metabolism: 3, 1
- Vitamin B12 and protoheme metabolism: 3, 3
- Aromatic Compound degradation: 3, 0
- Redox Metabolism: 3, 1
- Carbohydrates and related molecules: 2, 1
- Central Metabolism: 2, 3
- Nicotinate and nicotinamide metabolism: 2, 1
- Sulfite metabolism: 2, 1
- Folate biosynthesis: 2, 0
- Fatty Acid Degradation: 2, 0
- Histidine metabolism: 2, 1
- Transport, Outer Membrane: 2, 0
- Amino acids and related molecules: 2, 1
- NAD Metabolism: 2, 2
- Channel-type facilitator: 2, 4
- Biomass and maintenance functions: 2, 1
- Stickland Reaction: 2, 1
- Ubiquinone and other terpenoid-quinone biosynthesis: 2, 0
- Vitamin B6 metabolism: 2, 0
- Thiamine metabolism: 2, 2
- 1 2 Propanediol Catabolism: 1, 0
- Pantothenate and CoA biosynthesis: 1, 1
- Cofactor and Prosthetic Group Biosynthesis, Thiamine Metabolism: 1, 0
- Aminosugars metabolism: 1, 0
- Vitamins and Cofactor Biosynthesis: 1, 1
- Nucleotides: 1, 1
- Coenzymes and prosthetic groups: 1, 1
- IMP Biosynthesis: 1, 1
- Carbohydrate Metabolism: 1, 1
- Fatty acid activation: 1, 0
- Energy Metabolism: 1, 1
- Phosphate and sulfur: 1, 0
- One carbon pool by folate: 1, 1
- Membrane bioenergetics: 1, 1
- Oxidoreduction of electron transfer metabolites: 1, 1
- Cholesterol metabolism: 1, 1
- Cell Wall/Membrane/Envelope Metabolism: 1, 0
- Hydrogen production: 1, 0
- Nitrite metabolism: 1, 1
- Teichoic acid biosynthesis: 1, 0
- Citrate cycle (TCA cycle): 1, 1
- Photosynthesis: 1, 1
- Other: 1, 0
- NO3 transport: 1, 1
- Sulfur metabolism: 1, 0
- TCA cycle: 1, 1
- Aromatic Compounds Degradation, Phenylacetyl CoA Catabolom: 1, 1
- Anaplerotic Reactions: 1, 1
- CoA Biosynthesis: 1, 1
- Translation: 1, 0
- ROS Detoxification: 1, 1
- Glycogen and sucrose metabolism: 1, 0
- Glyoxylate and dicarboxylate metabolism: 1, 1
- Alanine, aspartate and glutamate metabolism: 1, 1
- Aminosugar metabolism: 1, 0
- Amino sugar and nucleotide sugar metabolism: 1, 1

Biomass reaction Biomass reaction: 0.000223 10-Formyltetrahydrofolate + 0.513689 L-Alanine + 0.000223 S-Adenosyl-L-methionine + 0.295792 L-Arginine + 0.241055 L-Asparagine + 0.241055 L-Aspartate + 54.1248 ATP + 0.005205 Calcium + 0.005205 Chloride + 0.000576 Coenzyme A + 0.0001 Co2+ + 0.133508 CTP + 0.000709 Copper + 0.09158 L-Cysteine + 0.026166 DATP + 0.027017 DCTP + 0.027017 DGTP + 0.026166 DTTP + 0.000223 Flavin adenine dinucleotide oxidized + 0.006715 Fe2+ + 0.007808 Iron (Fe3+) + 0.26316 L-Glutamine + 0.26316 L-Glutamate + 0.612638 Glycine + 0.001 Glycerol teichoic acid n45 unlinked unsubstituted + 0.001 Glycerol teichoic acid n45 unlinked D ala substituted + 0.001 Glycerol teichoic acid n45 unlinked glucose substituted + 0.215096 GTP + 48.6015 H2O + 0.094738 L-Histidine + 0.290529 L-Isoleucine + 0.195193 Potassium + 0.450531 L-Leucine + 5e-05 Lipoteichoic acid n24 linked glucose substituted + 5e-05 Lipoteichoic acid n24 linked N acetyl D glucosamine + 5e-05 Lipoteichoic acid n24 linked D alanine substituted + 5e-05 Lipoteichoic acid n24 linked unsubstituted + 0.343161 L-Lysine + 0.153686 L-Methionine + 0.008675 Magnesium + 0.000223 5,10-Methylenetetrahydrofolate + 0.000691 Manganese + 0.0001 Menaquinol 8 + 0.001831 Nicotinamide adenine dinucleotide + 0.000447 Nicotinamide adenine dinucleotide phosphate + 0.01 Peptidoglycan subunit of Bacillus subtilis + 0.185265 L-Phenylalanine + 0.221055 L-Proline + 0.000223 Pyridoxal 5'-phosphate + 0.000223 Riboflavin C17H20N4O6 + 0.215792 L-Serine + 0.004338 Sulfate + 0.000223 5,6,7,8-Tetrahydrofolate + 0.000223 Thiamine diphosphate + 0.253687 L-Threonine + 0.056843 L-Tryptophan + 0.137896 L-Tyrosine + 0.144104 UTP + 0.423162 L-Valine + 0.000341 Zinc => 53.95 ADP + 53.95 H+ + 53.9457 Phosphate + 0.773903 Diphosphate